Model Exported from COBRA Toolbox (emilpaulitz/PCM): MetaCyc:L-aspartate biosynthesis
Organism: an organism or community that the file does not name
4 reactions and 2 genes.

1. L-Aspartate:2-oxoglutarate aminotransferase (R00355_EXP_1), EC 2.6.1.1
   alpha-Ketoglutarate, 2-Oxoglutarate + Aspartate → Glutamate + Oxaloacetate  (chloroplast)
   Genes: ATSus_1_2G21910

2. L-Aspartate:2-oxoglutarate aminotransferase (reversible) (R00355_REV_EXP_1), EC 2.6.1.1
   Glutamate + Oxaloacetate → alpha-Ketoglutarate, 2-Oxoglutarate + Aspartate  (chloroplast)
   Genes: ATSus_1_2G21910

3. L-Aspartate:2-oxoglutarate aminotransferase (R00355_EXP_2), EC 2.6.1.1
   alpha-Ketoglutarate, 2-Oxoglutarate + Aspartate → Glutamate + Oxaloacetate  (chloroplast)
   Genes: ATSus_1_4G39200

4. L-Aspartate:2-oxoglutarate aminotransferase (reversible) (R00355_REV_EXP_2), EC 2.6.1.1
   Glutamate + Oxaloacetate → alpha-Ketoglutarate, 2-Oxoglutarate + Aspartate  (chloroplast)
   Genes: ATSus_1_4G39200